One subsystem of AGORA2 Escherichia coli EC4436, a genome-scale metabolic model of Escherichia coli EC4436, version 2.01: 6 reactions and 2 genes.

1. 7-alpha-hydroxysteroid dehydrogenase
   Cholate + NAD+ <-> 3alpha,12alpha-Dihydroxy-7-oxo-5beta-cholanate + H+ + NADH  (cytosol)

2. 7-alpha hydroxysteroid dehydrogenase, NAD+ dependent, cholate specific, periplasmatic
   Cholate [periplasm] + NAD+ [cytosol] <-> 3alpha,12alpha-Dihydroxy-7-oxo-5beta-cholanate [periplasm] + H+ [cytosol] + NADH [cytosol]

3. 7-alpha hydroxysteroid dehydrogenase, NAD+ dependent, chenodeoxycholate specific, periplasmatic
   chenodeoxycholate [periplasm] + NAD+ [cytosol] <-> 7-Dehydrochenodeoxycholate [periplasm] + H+ [cytosol] + NADH [cytosol]

4. Glycodeoxycholate hydrolysis by bile salt hydrolase (EC 3.5.1.24), periplasmatic
   Glycodeoxycholic Acid + H2O -> deoxycholic acid + Glycine + H+  (periplasm)

5. rxn03289
   3alpha,7alpha,12alpha,24-Tetrahydroxy-5beta-cholestanoyl-CoA + NAD+ <-> 3alpha,7alpha,12alpha-trihydroxy-24-oxo-5beta-cholestan-26-oyl-CoA(4-) + H+ + NADH  (cytosol)
   Genes: ECEC4436_RS03225 or ECEC4436_RS11135

6. Taurodeoxycholate hydrolysis by bile salt hydrolase (EC 3.5.1.24), periplasmatic
   H2O + Taurodeoxycholic acid -> deoxycholic acid + Taurine  (periplasm)

Genes: ECEC4436_RS03225, ECEC4436_RS11135

Subsystem: Bile acid metabolism